One subsystem of 487.517 (emmamglass/PATHGENN), a genome-scale metabolic model of Neisseria meningitidis: 13 reactions and 13 genes.
The model file names no subsystems; reactions are grouped by the subsystem or pathway that their identifiers have in BiGG, VMH, KEGG or MetaCyc, so a group may be only a fragment of its pathway.
Gene identifiers with a prefix, such as nme:NMB1576, appear to be sequence matches in KEGG and can belong to other species.

1. Acetolactate Synthase, EC 2.2.1.6
   2 Pyruvate + H+ -> ALCTT + CO2  (cytosol)
   Genes: nme:NMB1576 or rub:GBA63_11955 or nmp:NMBB_1806

2. 2,3-Dihydroxy-3-Methylbutanoate:Nadp+ Oxidoreductase (Isomerizing), EC 1.1.1.86
   NADPH + H+ + ALCTT <-> 2,3-Dihydroxy-isovalerate + NADP  (cytosol)
   Genes: nmm:NMBM01240149_0607

3. 2,3-Dihydroxy-3-methylbutanoate hydro-lyase, EC 4.2.1.9
   2,3-Dihydroxy-isovalerate -> H2O + 3-Methyl-2-oxobutanoate  (cytosol)
   Genes: nma:NMA1361

4. 3-CH3-2-OXOBUTANOATE-OH-CH3-XFER-RXN, EC 2.1.2.11
   H2O + 3-Methyl-2-oxobutanoate + 5-10-Methylenetetrahydrofolate <-> 2-Dehydropantoate + Tetrahydrofolate  (cytosol)
   Genes: nmw:NMAA_0695

5. ATP:pantothenate 4'-phosphotransferase, EC 2.7.1.33, 2.7.1.34
   Pantetheine + ATP <-> Phosphopantetheine + ADP + H+  (cytosol)
   Genes: nma:NMA0357

6. Pantetheine-Phosphate Adenylyltransferase, EC 2.7.7.3
   ATP + Phosphopantetheine -> Dephospho-CoA + PPi  (cytosol)
   Genes: nme:NMB2019

7. Dephospho-Coa Kinase, EC 2.7.1.24
   ATP + Dephospho-CoA -> ADP + CoA + H+  (cytosol)
   Genes: nmw:NMAA_1658 or asu:Asuc_0609

8. ATP:pantothenate 4'-phosphotransferase, EC 2.7.1.33
   N-Pantothenoylcysteine + ATP <-> (R)-4'-Phosphopantothenoyl-L-cysteine + ADP + H+  (cytosol)
   Genes: nma:NMA0357

9. N-[(R)-4'-Phosphopantothenoyl]-L-cysteine carboxy-lyase, EC 4.1.1.36
   (R)-4'-Phosphopantothenoyl-L-cysteine + H+ -> CO2 + Phosphopantetheine  (cytosol)
   Genes: nma:NMA1916

10. CoA:apo-[acyl-carrier-protein] pantetheinephosphotransferase, EC 2.7.8.-, 2.7.8.7
   apo-ACP + CoA <-> Adenosine 3-5-bisphosphate + ACP  (cytosol)
   Genes: nci:NCTC10296_00707 or nma:NMA2033

11. ATP:pantothenate 4-phosphotransferase
   PAN [extracellular] + H2O [cytosol] + ATP [cytosol] -> ADP [cytosol] + Phosphate [cytosol] + H+ [cytosol] + PAN [cytosol]

12. ATP:pantothenate 4'-phosphotransferase, EC 2.7.1.33
   ATP + PAN <-> 4-phosphopantothenate + ADP + H+  (cytosol)
   Genes: nma:NMA0357

13. (R)-4'-Phosphopantothenate:L-Cysteine Ligase, EC 6.3.2.5
   4-phosphopantothenate + CTP + L-Cysteine -> PPi + CMP + 2 H+ + (R)-4'-Phosphopantothenoyl-L-cysteine  (cytosol)
   Genes: nma:NMA1916

Genes: nme:NMB1576, rub:GBA63_11955, nmp:NMBB_1806, nmm:NMBM01240149_0607, nma:NMA0357, nci:NCTC10296_00707, nma:NMA2033, nma:NMA1916, nma:NMA1361, nme:NMB2019, nmw:NMAA_1658, asu:Asuc_0609, nmw:NMAA_0695

Subsystem: Pantothenate and CoA biosynthesis